Galactose metabolism in Sorangium cellulosum (strain So ce56)
Subsystem of Path2Models BMID000000140985, a genome-scale metabolic model of Sorangium cellulosum (strain So ce56). It holds 12 reactions and 17 genes.
The model assigns no subsystems; reactions are grouped by the KEGG pathway of their KEGG reaction, so a group may be only a fragment of its pathway. Arrows are two-way because the pipeline did not curate directions.

reaction | equation | compartment | EC | gene rule | PMID
MNXR34277_i: alpha-D-Glucose 1-phosphate 1,6-phosphomutase | alpha-D-glucose 6-phosphate(2-) ⇌ alpha-D-glucose 1-phosphate(2-) | intracellular | 5.4.2.10, 5.4.2.2, 5.4.2.5, 5.4.2.6, 5.4.2.8 | sce5498 or sce8057 | -
MNXR37123_i: UTP:alpha-D-glucose-1-phosphate uridylyltransferase | H(+) + diphosphate(3-) + UDP-D-glucose(2-) ⇌ H(+) + UTP (3-) + alpha-D-glucose 1-phosphate(2-) | intracellular | 2.7.7.9 | sce3087 | -
MNXR59464_i: UTP:D-Tagatose 6-phosphate 1-phosphotransferase | 2 H(+) + D-tagatose 1,6-bisphosphate + UDP ⇌ UTP (3-) + D-tagatofuranose 6-phosphate(2-) | intracellular | 2.7.1.11 | sce2257 or sce5865 | -
MNXR4173_i: ATP:D-tagatose-6-phosphate 1-phosphotransferase | H(+) + D-tagatose 1,6-bisphosphate + ADP ⇌ ATP + D-tagatofuranose 6-phosphate(2-) | intracellular | 2.7.1.11, 2.7.1.144, 2.7.1.145, 2.7.1.56 | sce2257 or sce5865 | -
MNXR59463_i: CTP:D-Tagatose 6-phosphate 1-phosphotransferase | 2 H(+) + D-tagatose 1,6-bisphosphate + CDP ⇌ CTP(3-) + D-tagatofuranose 6-phosphate(2-) | intracellular | 2.7.1.11 | sce2257 or sce5865 | -
MNXR59465_i: ITP:D-Tagatose 6-phosphate 1-phosphotransferase | 2 H(+) + D-tagatose 1,6-bisphosphate + IDP ⇌ ITP(3-) + D-tagatofuranose 6-phosphate(2-) | intracellular | 2.7.1.11 | sce2257 or sce5865 | -
MNXR14890_i: ATP:alpha-D-glucose 6-phosphotransferase | H(+) + alpha-D-glucose 6-phosphate(2-) + ADP ⇌ ATP + alpha-D-glucose | intracellular | 2.7.1.1, 2.7.1.2 | sce4351 or sce6033 or sce0674 | -
MNXR14892_i: alpha-D-Glucose 6-phosphate phosphohydrolase | H2O + alpha-D-glucose 6-phosphate(2-) ⇌ phosphate + alpha-D-glucose | intracellular | 3.1.3.9 | sce0674 or sce4351 or sce6033 | -
MNXR55928_i: sucrose glucohydrolase | sucrose + H2O ⇌ beta-D-fructofuranose + D-glucopyranose | intracellular | 3.2.1.10, 3.2.1.20, 3.2.1.26, 3.2.1.48 | sce3449 | -
MNXR55998_i: UDP-glucose 4-epimerase | UDP-D-glucose(2-) ⇌ UDP-alpha-D-galactose | intracellular | 5.1.3.2 | sce3447 or sce3691 or sce3760 or sce4259 or sce4283 or sce6771 | -
MNXR32659_i: ATP:D-galactose 1-phosphotransferase | H(+) + alpha-D-galactose 1-phosphate(2-) + ADP ⇌ ATP + D-galactopyranose | intracellular | 2.7.1.6 | sce2225 | -
MNXR59222_i: Galactan galactohydrolase | H2O + galactan ⇌ galactan + D-galactopyranose | intracellular | 3.2.1.23 | sce7608 | -

Genes: sce5498, sce8057, sce4351, sce6033, sce0674, sce3087, sce2257, sce5865, sce3449, sce3447, sce3691, sce3760, sce4259, sce4283, sce6771, sce2225, sce7608